Beta oxidation of di-unsaturated fatty acids (n-6) (peroxisomal) in Homo sapiens
Subsystem of blankName (saracardoso/Metabolic_Models), a genome-scale metabolic model of Homo sapiens. It holds 19 reactions and 11 genes.

1. MAR03301, EC 1.3.3.6
   linoleoyl-CoA + O2 -> H2O2 + trans,cis,cis-2,9,12-octadecatrienoyl-CoA  (peroxisome)
   Genes: ACOX3 or ACOX1
   Evidence: PMID 8973539, 10407780, 11356167

2. MAR03302, EC 4.2.1.17
   H2O + trans,cis,cis-2,9,12-octadecatrienoyl-CoA -> (3S)-3-hydroxylinoleoyl-CoA  (peroxisome)
   Genes: HADHA and EHHADH and ECI1 and ECI2
   Evidence: PMID 9920399, 10407780, 7923814, 9568246

3. MAR03304, EC 1.1.1.35, 1.1.1.211
   (3S)-3-hydroxylinoleoyl-CoA + NAD+ -> 3-oxolinoleoyl-CoA + H+ + NADH  (peroxisome)
   Genes: ACAA1 and EHHADH and HSD17B4
   Evidence: PMID 7846063

4. MAR03305, EC 2.3.1.16
   3-oxolinoleoyl-CoA + CoA -> acetyl-CoA + cis,cis-palmito-7,10-dienoyl-CoA  (peroxisome)
   Genes: ACAA1 and MYO5B
   Evidence: PMID 10407780, 9920399, 7923814, 9568246

5. MAR03306, EC 1.3.3.6
   cis,cis-palmito-7,10-dienoyl-CoA + O2 -> H2O2 + trans,cis,cis-2,7,10-hexadecatrienoyl-CoA  (peroxisome)
   Genes: ACOX3 or ACOX1
   Evidence: PMID 8973539, 10407780, 11356167 Closed in the default model.

6. MAR03307, EC 4.2.1.17
   H2O + trans,cis,cis-2,7,10-hexadecatrienoyl-CoA -> (3S)-3-hydroxy-cis,cis-palmito-7,10-dienoyl-CoA  (peroxisome)
   Genes: HADHA and EHHADH and ECI1 and ECI2
   Evidence: PMID 9920399, 9568246, 7923814, 10407780, 7775433, 10407780

7. MAR03309, EC 1.1.1.35, 1.1.1.211
   (3S)-3-hydroxy-cis,cis-palmito-7,10-dienoyl-CoA + NAD+ -> 3-oxo-cis,cis-7,10-hexadecadienoyl-CoA + H+ + NADH  (peroxisome)
   Genes: ACAA1 and EHHADH and HSD17B4
   Evidence: PMID 10407780, 7775433

8. MAR03310, EC 2.3.1.16
   3-oxo-cis,cis-7,10-hexadecadienoyl-CoA + CoA -> acetyl-CoA + cis,cis-myristo-5,8-dienoyl-CoA  (peroxisome)
   Genes: ACAA1 and MYO5B
   Evidence: PMID 10407780, 9568246, 7923814, 9920399, 7775433, 10407780

9. MAR03311, EC 1.3.3.6
   cis,cis-myristo-5,8-dienoyl-CoA + O2 -> H2O2 + trans-2-cis,cis-5,8-tetradecatrienoyl-CoA  (peroxisome)
   Genes: ACOX3 or ACOX1
   Evidence: PMID 8973539, 10407780, 11356167

10. MAR03312, EC 4.2.1.17
   H2O + trans-2-cis,cis-5,8-tetradecatrienoyl-CoA -> 3(S)-hydroxy-(5Z,8Z)-tetradecadienoyl-CoA  (peroxisome)
   Genes: HADHA and EHHADH and ECI1 and ECI2
   Evidence: PMID 9920399, 10407780, 7923814, 9568246

11. MAR03314, EC 1.1.1.35, 1.1.1.211
   3(S)-hydroxy-(5Z,8Z)-tetradecadienoyl-CoA + NAD+ -> 3-oxo-cis,cis-5,8-tetradecadienoyl-CoA + H+ + NADH  (peroxisome)
   Genes: ACAA1 and EHHADH and HSD17B4
   Evidence: PMID 11451959

12. MAR03315, EC 2.3.1.16
   3-oxo-cis,cis-5,8-tetradecadienoyl-CoA + CoA -> acetyl-CoA + cis,cis-3,6-dodecadienoyl-CoA  (peroxisome)
   Genes: ACAA1 and MYO5B
   Evidence: PMID 10407780, 9920399, 7923814, 9568246

13. MAR03316, EC 5.3.3.8
   cis,cis-3,6-dodecadienoyl-CoA -> trans,cis-lauro-2,6-dienoyl-CoA  (peroxisome)
   Genes: HADHA and EHHADH and ECI1 and ECI2
   Evidence: PMID 10407780

14. MAR03317, EC 4.2.1.17
   H2O + trans,cis-lauro-2,6-dienoyl-CoA -> (3S)-3-hydroxydodec-cis-6-enoyl-CoA  (peroxisome)
   Genes: HADHA and EHHADH and ECI1 and ECI2
   Evidence: PMID 9920399, 10407780, 7923814, 9568246

15. MAR03319, EC 1.1.1.35, 1.1.1.211
   (3S)-3-hydroxydodec-cis-6-enoyl-CoA + NAD+ -> 3-oxolaur-6-cis-enoyl-CoA + H+ + NADH  (peroxisome)
   Genes: ACAA1 and EHHADH and HSD17B4

16. MAR03320, EC 2.3.1.16
   3-oxolaur-6-cis-enoyl-CoA + CoA -> 4-cis-decenoyl-CoA + acetyl-CoA  (peroxisome)
   Genes: ACAA1 and MYO5B
   Evidence: PMID 7923814, 9920399, 10407780, 9568246

17. MAR03321, EC 1.3.3.6
   4-cis-decenoyl-CoA -> 2-trans-4-cis-decadienoyl-CoA + 2 H+  (peroxisome)
   Genes: ACOX3 or ACOX1
   Evidence: PMID 8973539, 10407780, 11356167

18. MAR03322, EC 1.3.1.34
   2-trans-4-cis-decadienoyl-CoA + H+ + NADH -> NAD+ + trans-3-decenoyl-CoA  (peroxisome)
   Genes: DECR1 or DECR2
   Evidence: PMID 7775433, 11356164

19. MAR03323, EC 5.3.3.8
   (2E)-decenoyl-CoA <-> trans-3-decenoyl-CoA  (peroxisome)
   Genes: HADHA and EHHADH and ECI1 and ECI2

Genes: ACOX3, ACOX1, HADHA, EHHADH, ECI1, ECI2, ACAA1, HSD17B4, MYO5B, DECR1, DECR2